One subsystem of Lactobacillus paracasei subsp. tolerans DSM 20258 (Tjmoutinho/Lactobacillus), a genome-scale metabolic model of Lacticaseibacillus paracasei subsp. tolerans DSM 20258: 9 reactions and 8 genes.
The model file names no subsystems; reactions are grouped by the subsystem or pathway that their identifiers have in BiGG, VMH, KEGG or MetaCyc, so a group may be only a fragment of its pathway.

1. L-Tyrosine:2-oxoglutarate aminotransferase, EC 2.6.1.1, 2.6.1.5, 2.6.1.57
   2-Oxoglutarate + L-Tyrosine <-> L-Glutamate + p-hydroxyphenylpyruvate  (cytosol)
   Genes: 1423830_._3_._peg_._811 or (1423830_._3_._peg_._2264 or 1423830_._3_._peg_._325) or (1423830_._3_._peg_._2509 or 1423830_._3_._peg_._2519)

2. O-Succinylbenzoate:CoA ligase (AMP-forming), EC 6.2.1.26
   ATP + CoA + Succinylbenzoate -> PPi + AMP + H+ + Succinylbenzoyl-CoA  (cytosol)
   Genes: 1423830_._3_._peg_._1280 or 1423830_._3_._peg_._624

3. 4-(2-carboxyphenyl)-4-oxobutanoyl-CoA dehydratase (cyclizing), EC 4.1.3.36
   H+ + Succinylbenzoyl-CoA -> H2O + 1,4-Dihydroxy-2-naphthoyl-CoA  (cytosol)
   Genes: 1423830_._3_._peg_._623

4. rxn03397_c, EC 2.1.1.201
   S-Adenosyl-L-methionine + 2-Octaprenyl-6-methoxy-1,4-benzoquinone -> S-Adenosyl-homocysteine + H+ + 2-Octaprenyl-3-methyl-6-methoxy-1,4-benzoquinone  (cytosol)

5. 2-Octaprenyl-3-methyl-6-methoxy-1,4-benzoquinone ,NADPH2:oxygen oxidoreductase, EC 1.14.13.-
   NADPH + O2 + H+ + 2-Octaprenyl-3-methyl-6-methoxy-1,4-benzoquinone -> H2O + NADP + 2-Octaprenyl-3-methyl-5-hydroxy-6-methoxy-1,4-benzoquinone  (cytosol)

6. 3-demethylubiquinone-9 3-o-methyltransferase, EC 2.1.1.64
   S-Adenosyl-L-methionine + 2-Octaprenyl-3-methyl-5-hydroxy-6-methoxy-1,4-benzoquinone -> S-Adenosyl-homocysteine + H+ + Ubiquinone-8  (cytosol)

7. all-trans-octaprenyl-diphosphate:4-hydroxybenzoate 3-octaprenyltransferase, EC 2.5.1.-, 2.5.1.39
   4-Hydroxybenzoate + Farnesylfarnesylgeraniol -> PPi + H+ + 3-Octaprenyl-4-hydroxybenzoate  (cytosol)

8. 3-octaprenyl-4-hydroxybenzoate carboxy-lyase, EC 4.1.1.-
   H+ + 3-Octaprenyl-4-hydroxybenzoate -> CO2 + 2-Octaprenylphenol  (cytosol)

9. S-adenosyl-L-methionine:3-(all-trans-octaprenyl)benzene-1,2-diol 2-O-methyltransferase, EC 2.1.1.222
   S-Adenosyl-L-methionine + 2-Octaprenyl-6-hydroxyphenol -> S-Adenosyl-homocysteine + H+ + 2-Octaprenyl-6-methoxyphenol  (cytosol)

Genes: 1423830_._3_._peg_._811, 1423830_._3_._peg_._2264, 1423830_._3_._peg_._325, 1423830_._3_._peg_._2509, 1423830_._3_._peg_._2519, 1423830_._3_._peg_._623, 1423830_._3_._peg_._1280, 1423830_._3_._peg_._624

Subsystem: Ubiquinone and other terpenoid-quinone biosynthesis